One subsystem of 1217704.0 (lanl/friendlyNets), a genome-scale metabolic model of Acinetobacter sp. NIPH 284: 16 reactions and 16 genes.
The model file names no subsystems; reactions are grouped by the subsystem or pathway that their identifiers have in BiGG, VMH, KEGG or MetaCyc, so a group may be only a fragment of its pathway.

- Dihydrobiopterin + NADH + H+ <=> Tetrahydrobiopterin + NAD in the cytosol. 5,6,7,8-tetrahydrobiopterin:NAD+ oxidoreductase (EC 1.5.1.34, 1.6.99.7), encoded by ENW81594.1.
- NADPH + H+ + Dihydrobiopterin <=> NADP + Tetrahydrobiopterin in the cytosol. 5,6,7,8-tetrahydrobiopterin:NADP+ oxidoreductase (EC 1.5.1.34), encoded by ENW81594.1.
- L-Glutamine + Chorismate <=> L-Glutamate + ADC in the cytosol. chorismate:L-glutamine aminotransferase (EC 2.6.1.85), encoded by ENW83329.1 or ENW83873.1.
- ATP + L-Glutamate + Dihydropteroate => ADP + Phosphate + H+ + Dihydrofolate in the cytosol. 7,8-dihydropteroate:L-glutamate ligase (ADP-forming) (EC 6.3.2.12, 6.3.2.17), encoded by ENW80258.1 and ENW80258.1.
- ATP + L-Glutamate + Tetrahydrofolate => THF-L-glutamate + ADP + Phosphate + H+ in the cytosol. Tetrahydrofolate:L-glutamate gamma-ligase (ADP-forming) (EC 6.3.2.17), encoded by ENW80258.1.
- ADC => Pyruvate + H+ + ABEE in the cytosol. 4-amino-4-deoxychorismate pyruvate-lyase (EC 4.1.3.38), encoded by ENW80461.1.
- ABEE + 2-Amino-4-hydroxy-6-hydroxymethyl-7-8-dihydropteridinediphosphate => PPi + H+ + Dihydropteroate in the cytosol. 2-amino-4-hydroxy-6-hydroxymethyl-7,8-dihydropteridine-diphosphate:4-aminobenzoate 2-amino-4-hydroxydihydropteridine-6-methenyltransferase (EC 2.5.1.15), encoded by ENW78523.1 or ENW82091.1 or ENW80070.1.
- ABEE + 6-hydroxymethyl dihydropterin <=> H2O + Dihydropteroate in the cytosol. 2-amino-4-hydroxy-6-hydroxymethyl-7,8-dihydropteridine:4-aminobenzoate 2-amino-4-hydroxydihydropteridine-6-methenyltransferase (EC 2.5.1.15), encoded by ENW78523.1 or ENW82091.1 or ENW80070.1.
- H2O + GTP => Formamidopyrimidine nucleoside triphosphate in the cytosol. GTP 8,9-hydrolase (EC 3.5.4.16), encoded by ENW83878.1.
- Formamidopyrimidine nucleoside triphosphate + H2O <=> 2,5-Diaminopyrimidine nucleoside triphosphate + Formate + H+ in the cytosol. formamidopyrimidine nucleoside triphosphate amidohydrolase (EC 3.5.4.16), encoded by ENW83878.1.
- 2,5-Diaminopyrimidine nucleoside triphosphate <=> 2,5-Diamino-6-(5'-triphosphoryl-3',4'-trihydroxy-2'-oxopentyl)- amino-4-oxopyrimidine in the cytosol. 2,5-Diaminopyrimidine nucleoside triphosphate mutase (EC 3.5.4.16), encoded by ENW83878.1.
- 2,5-Diamino-6-(5'-triphosphoryl-3',4'-trihydroxy-2'-oxopentyl)- amino-4-oxopyrimidine => 7,8-Dihydroneopterin 3'-triphosphate + H2O in the cytosol. 2-Amino-4-hydroxy-6-(erythro-1,2,3-trihydroxypropyl) dihydropteridine triphosphate hydrolase (EC 3.5.4.16), encoded by ENW80445.1 or ENW83878.1.
- 3 H2O + 7,8-Dihydroneopterin 3'-triphosphate => 3 Phosphate + 3 H+ + Dihydroneopterin in the cytosol. 2-Amino-4-hydroxy-6-(erythro-1,2,3-trihydroxypropyl) dihydropteridine triphosphate phosphohydrolase (alkaline optimum) (EC 3.1.3.1), encoded by ENW84878.1 or ENW79422.1 or ENW84050.1 or ENW80101.1.
- Dihydroneopterin <=> Glycolaldehyde + 6-hydroxymethyl dihydropterin in the cytosol. 2-amino-4-hydroxy-6-(D-erythro-1,2,3-trihydroxypropyl)-7,8-dihydropteridine glycolaldehyde-lyase (EC 4.1.2.25), encoded by ENW82092.1.
- ATP + 6-hydroxymethyl dihydropterin => AMP + H+ + 2-Amino-4-hydroxy-6-hydroxymethyl-7-8-dihydropteridinediphosphate in the cytosol. ATP:2-amino-4-hydroxy-6-hydroxymethyl-7,8-dihydropteridine 6'-pyrophosphotransferase (EC 2.7.6.3), encoded by ENW78523.1 or ENW82091.1.
- Base Q + 2 NADP <=> 7-Cyano-7-deazaguanine + 2 NADPH + 3 H+ in the cytosol. 7-aminomethyl-7-carbaguanine:NADP+ oxidoreductase (EC 1.7.1.13), encoded by ENW82586.1.

Subsystem: Folate biosynthesis